One subsystem of Path2Models BMID000000142690, a genome-scale metabolic model of Bacillus amyloliquefaciens subsp. plantarum AS43.3: 26 reactions and 31 genes.
The model assigns no subsystems; reactions are grouped by the KEGG pathway of their KEGG reaction, so a group may be only a fragment of its pathway. Arrows are two-way because the pipeline did not curate directions.

1. oxalosuccinate carboxy-lyase (2-oxoglutarate-forming), EC 1.1.1.41, 1.1.1.42, 4.1.1.-
   H(+) + oxalatosuccinate(3-) ⇌ CO(2) + 2-oxoglutarate  (intracellular)
   Genes: B938_13535
   KEGG R00268

2. R00621, EC 1.2.4.2
   2 H(+) + 2-oxoglutarate + Thiamine diphosphate ⇌ CO(2) + 3-Carboxy-1-hydroxypropyl-ThPP  (intracellular)
   Genes: B938_09900 or B938_04000 or B938_07525 or B938_09895 or B938_11545
   KEGG R00621

3. R03316, EC 1.2.4.2
   [Dihydrolipoyllysine-residue succinyltransferase] S-succinyldihydrolipoyllysine + Thiamine diphosphate ⇌ 3-Carboxy-1-hydroxypropyl-ThPP + Enzyme N6-(lipoyl)lysine  (intracellular)
   Genes: B938_09900 or B938_04000 or B938_07525 or B938_09895 or B938_11545
   KEGG R03316

4. R03270, EC 1.2.4.1
   H(+) + [Dihydrolipoyllysine-residue acetyltransferase] S-acetyldihydrolipoyllysine + Thiamine diphosphate ⇌ 2-Hydroxyethyl-ThPP + Enzyme N6-(lipoyl)lysine  (intracellular)
   Genes: B938_03985 or B938_03990 or B938_07510 or B938_07515 or B938_03995 or B938_04000 or B938_07520 or B938_07525 or B938_11545
   KEGG R03270

5. pyruvate:thiamin diphosphate acetaldehydetransferase (decarboxylating), EC 1.2.4.1, 2.2.1.6, 4.1.1.1
   H(+) + H(+) + pyruvate + Thiamine diphosphate ⇌ CO(2) + 2-Hydroxyethyl-ThPP  (intracellular)
   Genes: B938_03985 or B938_03990 or B938_07510 or B938_07515 or B938_13105 or B938_13110 or B938_17045 or B938_03995 or B938_04000 or B938_07520 or B938_07525 or B938_11545
   KEGG R00014

6. ATP:oxaloacetate carboxy-lyase (transphosphorylating;phosphoenolpyruvate-forming), EC 4.1.1.49
   CO(2) + ADP + phosphoenolpyruvate ⇌ ATP + oxaloacetate  (intracellular)
   Genes: B938_14230
   KEGG R00341

7. acetyl-CoA:oxaloacetate C-acetyltransferase (thioester-hydrolysing), EC 2.3.3.1, 2.3.3.3, 4.1.3.7
   H2O + acetyl-CoA(4-) + oxaloacetate ⇌ H(+) + CoA + citrate  (intracellular)
   Genes: B938_04635 or B938_11585 or B938_13540
   KEGG R00351

8. citrate hydro-lyase (cis-aconitate-forming), EC 4.2.1.3, 4.2.1.4
   H2O + cis-aconitate(3-) ⇌ citrate  (intracellular)
   Genes: B938_09215
   KEGG R01325

9. acetyl-CoA:oxaloacetate C-acetyltransferase [(pro-S)-carboxymethyl-forming, ADP-phosphorylating], EC 2.3.3.8, 4.1.3.6
   CoA + citrate + ATP ⇌ acetyl-CoA(4-) + oxaloacetate + ADP + phosphate  (intracellular)
   Genes: B938_04635 or B938_11585 or B938_13540
   KEGG R00352

10. acetyl-CoA:enzyme N6-(dihydrolipoyl)lysine S-acetyltransferase, EC 2.3.1.12
   dihydrolipoylprotein + acetyl-CoA(4-) ⇌ CoA + [Dihydrolipoyllysine-residue acetyltransferase] S-acetyldihydrolipoyllysine  (intracellular)
   Genes: B938_03995 or B938_07520 or B938_03985 or B938_03990 or B938_04000 or B938_07510 or B938_07515 or B938_07525 or B938_11545
   KEGG R02569

11. pyruvate:ferredoxin 2-oxidoreductase (CoA-acetylating), EC 1.2.7.-, 1.2.7.1
   H(+) + CO(2) + reduced ferredoxin + acetyl-CoA(4-) ⇌ CoA + oxidized ferredoxin + pyruvate  (intracellular)
   Genes: B938_03985 or B938_03990 or B938_03995 or B938_04000 or B938_07510 or B938_07515 or B938_07520 or B938_07525 or B938_11545
   KEGG R01196

12. 2-oxoglutarate:ferredoxin oxidoreductase (decarboxylating), EC 1.2.7.3
   2 H(+) + CO(2) + 2 reduced ferredoxin + succinyl-CoA(5-) ⇌ CoA + 2 oxidized ferredoxin + 2-oxoglutarate  (intracellular)
   Genes: B938_04000 or B938_07525 or B938_09895 or B938_09900 or B938_11545
   KEGG R01197

13. Isocitrate:NAD+ oxidoreductase (decarboxylating), EC 1.1.1.286, 1.1.1.41
   NAD(+) + isocitrate(3-) ⇌ NADH(2-) + CO(2) + 2-oxoglutarate  (intracellular)
   Genes: B938_13535
   KEGG R00709

14. GTP:oxaloacetate carboxy-lyase (adding GTP;phosphoenolpyruvate-forming), EC 4.1.1.32
   H(+) + oxaloacetate + GTP ⇌ CO(2) + GDP(2-) + phosphoenolpyruvate  (intracellular)
   Genes: B938_14230
   KEGG R00431

15. ITP:oxaloacetate carboxy-lyase (adding ITP; phosphoenolpyruvate-forming), EC 4.1.1.32, 4.1.1.49
   H(+) + CO(2) + phosphoenolpyruvate + IDP ⇌ ITP(3-) + oxaloacetate  (intracellular)
   Genes: B938_14230
   KEGG R00726

16. Succinate:CoA ligase (IDP-forming), EC 6.2.1.4
   H(+) + phosphate + IDP + succinyl-CoA(5-) ⇌ CoA + succinate(2-) + ITP(3-)  (intracellular)
   Genes: B938_08265 or B938_08270
   KEGG R00727

17. Succinate:CoA ligase (ADP-forming), EC 6.2.1.4, 6.2.1.5
   ADP + phosphate + succinyl-CoA(5-) ⇌ CoA + succinate(2-) + ATP  (intracellular)
   Genes: B938_08265 or B938_08270
   KEGG R00405

18. Succinate:CoA ligase (GDP-forming), EC 6.2.1.4
   H(+) + CoA + succinate(2-) + GTP ⇌ GDP(2-) + phosphate + succinyl-CoA(5-)  (intracellular)
   Genes: B938_08265 or B938_08270
   KEGG R00432

19. succinyl-CoA:enzyme N6-(dihydrolipoyl)lysine S-succinyltransferase, EC 2.3.1.61
   dihydrolipoylprotein + succinyl-CoA(5-) ⇌ CoA + [Dihydrolipoyllysine-residue succinyltransferase] S-succinyldihydrolipoyllysine  (intracellular)
   Genes: B938_09895 or B938_04000 or B938_07525 or B938_09900 or B938_11545
   KEGG R02570

20. Succinate:ubiquinone oxidoreductase, EC 1.3.5.1
   succinate(2-) + Ubiquinone ⇌ Ubiquinol + fumarate(2-)  (intracellular)
   Genes: B938_13175 or B938_13180 or B938_13185
   KEGG R02164

21. (S)-malate hydro-lyase (fumarate-forming), EC 4.2.1.2
   H2O + fumarate(2-) ⇌ (S)-malate  (intracellular)
   Genes: B938_15440
   KEGG R01082

22. (S)-malate:NAD+ oxidoreductase, EC 1.1.1.299, 1.1.1.37, 1.1.1.38
   H(+) + NADH(2-) + oxaloacetate ⇌ NAD(+) + (S)-malate  (intracellular)
   Genes: B938_13530
   KEGG R00342

23. enzyme N6-(dihydrolipoyl)lysine:NAD+ oxidoreductase, EC 1.8.1.4
   H(+) + NADH(2-) + Enzyme N6-(lipoyl)lysine ⇌ dihydrolipoylprotein + NAD(+)  (intracellular)
   Genes: B938_04000 or B938_07525 or B938_11545 or B938_09895 or B938_09900 or B938_11530 or B938_11535 or B938_11540 or B938_03985 or B938_03990 or B938_03995 or B938_07510 or B938_07515 or B938_07520
   KEGG R07618

24. Pyruvate:carbon-dioxide ligase (ADP-forming), EC 6.4.1.1
   pyruvate + ATP + bicarbonate ⇌ H(+) + oxaloacetate + ADP + phosphate  (intracellular)
   Genes: B938_07645
   KEGG R00344

25. Isocitrate:NADP+ oxidoreductase, EC 1.1.1.42
   H(+) + oxalatosuccinate(3-) + NADPH ⇌ NADP(+) + isocitrate(3-)  (intracellular)
   Genes: B938_13535
   KEGG R01899

26. isocitrate hydro-lyase (cis-aconitate-forming), EC 4.2.1.3
   H2O + cis-aconitate(3-) ⇌ isocitrate(3-)  (intracellular)
   Genes: B938_09215
   KEGG R01900

Subsystem: Citrate cycle (TCA cycle)